# Triacylglycerol Degradation TG(20:1(11Z)/20:1(13Z)/16:0) (SMP0013725, PW014589)

Organism: Arabidopsis thaliana
Category: Metabolic

## Description
In higher plants, the primary seed storage reserve is triacylglycerol rather than carbohydrates. Thus, triacylglycerol degradation is an important pathway from which plants obtain energy for growth. First, triacylglycerol lipase, an enzyme localized to the oil body (storage vacuole) membrane, catalyzes the conversion of a triglyceride into a 1,2-diglyceride. Second, the predicted enzyme diglyceride lipase (coloured orange in the image) is theorized to catalyze the conversion of a 1,2-diglyceride iinto a 2-acylglycerol. Third, a 2-acylglycerol is spontaneously converted into a 1-monoglyceride. Fourth, acylhydrolase catalyzes the conversion of a 1-monoglyceride into glycerol. Fifth, glycerol kinase catalyzes the conversion of glycerol into glycerol 3-phosphate. Sixth, glycerol-3-phosphate dehydrogenase (coloured dark green in the image), localized to the mitochondrial inner membrane, catalyzes the conversion of glycerol 3-phosphate into glycerone phosphate.

## Reactions and transport
1. Water + TG(20:1(11Z)/20:1(13Z)/16:0) => Palmitic acid + Hydrogen Ion + DG(20:1(11Z)/20:1(13Z)/0:0); enzyme: triacylglycerol lipase (SDP1); EC 3.1.1.3
2. Water + DG(20:1(11Z)/20:1(13Z)/0:0) => Hydrogen Ion + MG(0:0/20:1(13Z)/0:0) + 11Z-Eicosenoic acid; enzyme: diglyceride lipase (?); EC 3.1.1.34/3.1.1.79
3. MG(0:0/20:1(13Z)/0:0) => MG(20:1(13Z)/0:0/0:0); spontaneous
4. Water + MG(20:1(13Z)/0:0/0:0) => Glycerol + Paullinic acid + Hydrogen Ion; enzyme: acylhydrolase (DSEL); EC 3.1.1.23
5. Glycerol + Adenosine triphosphate <=> Adenosine diphosphate + Hydrogen Ion + Glycerol 3-phosphate; enzyme: glycerol kinase (NHO1); EC 2.7.1.30
6. Transport: Glycerol 3-phosphate [Cytosol] => Glycerol 3-phosphate [Mitochondrial Inner Membrane]; transporter: glycerol 3-phosphate transporter (?)
7. Glycerol 3-phosphate + an electron-transfer quinone => Glycerone phosphate + electron-transfer quinol; enzyme: glycerol-3-phosphate dehydrogenase (SDP6); EC 1.1.5.3

## Linked pathways
diacylglycerol and triacylglycerol biosynthesis via TG(20:1(11Z)/20:1(13Z)/16:0)

## Proteins
glycerol kinase (NHO1, Q9M8L4); acylhydrolase (DSEL, O49523); glycerol 3-phosphate transporter (?, Z0Z000); glycerol-3-phosphate dehydrogenase (SDP6, Q9SS48); diglyceride lipase (?, Z0Z000); triacylglycerol lipase (SDP1, Q9LZA6)

## Metabolites
11Z-Eicosenoic acid; Adenosine diphosphate; Adenosine triphosphate; DG(20:1(11Z)/20:1(13Z)/0:0); Glycerol; Glycerol 3-phosphate; Glycerone phosphate; Hydrogen Ion; MG(0:0/20:1(13Z)/0:0); MG(20:1(13Z)/0:0/0:0); Palmitic acid; Paullinic acid; TG(20:1(11Z)/20:1(13Z)/16:0); Water; an electron-transfer quinone; electron-transfer quinol

## References
PMID 22303259, PMID 21477884, PMID 14756771, PMID 12586344